Pentose phosphate pathway in an organism or community that the file does not name
Subsystem of Genome-scale metabolic model for hepatocytes, iHepatocytes2322 (SysBioChalmers/EnzymeConstrained_humanModels), a genome-scale metabolic model of an organism or community that the file does not name. It holds 23 reactions and 27 genes.

1. HMR_4306, EC 1.1.1.49
   glucono-1,5-lactone-6-phosphate + H+ + NADPH <-> glucose-6-phosphate + NADP+  (cytosol)
   Genes: G6PD

2. HMR_4351, EC 5.3.1.6
   ribose-5-phosphate <-> ribulose-5-phosphate  (endoplasmic reticulum)
   Genes: RPIA

3. HMR_4354, EC 5.4.2.2, 5.4.2.7
   ribose-1-phosphate <-> ribose-5-phosphate  (cytosol)
   Genes: PGM1 or PGM2

4. HMR_4052, EC 2.7.6.1
   ATP + ribose-5-phosphate -> AMP + PRPP  (cytosol)
   Genes: PRPS2 or PRPS1 or PRPS1L1

5. HMR_4350, EC 2.7.1.15
   ADP + ribose-5-phosphate <-> ATP + ribose  (cytosol)
   Genes: BABAM2 or RBKS

6. HMR_4841, EC 1.2.1.5
   H+ + NADH + ribose <-> NAD+ + ribitol  (cytosol)
   Genes: ALDH3B1 or ALDH3A1 or ALDH3B2 or ALDH1A3

7. HMR_4352, EC 5.3.1.6
   ribose-5-phosphate <-> ribulose-5-phosphate  (cytosol)
   Genes: RPIA

8. HMR_4477, EC 5.1.3.1
   D-xylulose-5-phosphate <-> ribulose-5-phosphate  (cytosol)
   Genes: RPE

9. HMR_4501, EC 2.2.1.1
   D-xylulose-5-phosphate + ribose-5-phosphate <-> GAP + sedoheptulose-7-phosphate  (cytosol)
   Genes: TKTL1 or TKTL2 or TKT

10. HMR_4398, EC 4.1.2.4
   2-deoxy-D-ribose-5-phosphate <-> acetaldehyde + GAP  (cytosol)
   Genes: DERA

11. HMR_4404, EC 2.2.1.1
   D-xylulose-5-phosphate + erythrose-4-phosphate <-> fructose-6-phosphate + GAP  (cytosol)
   Genes: TKTL1 or TKTL2 or TKT

12. HMR_4565, EC 2.2.1.2
   GAP + sedoheptulose-7-phosphate <-> erythrose-4-phosphate + fructose-6-phosphate  (cytosol)
   Genes: TALDO1

13. HMR_4567, EC 2.7.1.11
   ADP + sedoheptulose-1,7-bisphosphate <-> ATP + sedoheptulose-7-phosphate  (cytosol)
   Genes: PFKP or PFKL or PFKM

14. HMR_4568, EC 2.7.1.11
   sedoheptulose-1,7-bisphosphate + UDP <-> sedoheptulose-7-phosphate + UTP  (cytosol)
   Genes: PFKP or PFKL or PFKM

15. HMR_4625, EC 3.1.1.31
   glucono-1,5-lactone-6-phosphate + H2O -> 6-phospho-D-gluconate  (cytosol)
   Genes: H6PD or PGLS

16. HMR_4474, EC 1.1.1.44
   6-phospho-D-gluconate + NADP+ -> CO2 + H+ + NADPH + ribulose-5-phosphate  (cytosol)
   Genes: PGD

17. HMR_4476, EC 2.3.1.57
   6-phospho-D-gluconate + ADP <-> ATP + D-gluconic acid  (cytosol)
   Genes: SAT1 or SAT2

18. HMR_4710, EC 5.4.2.7
   2-deoxy-D-ribose-1-phosphate <-> 2-deoxy-D-ribose-5-phosphate  (cytosol)
   Genes: PGM2

19. HMR_8074, EC 2.7.1.15
   ATP + deoxyribose -> 2-deoxy-D-ribose-5-phosphate + ADP  (cytosol)
   Genes: BABAM2 or RBKS

20. HMR_4304, EC 1.1.1.49
   glucose-6-phosphate + NADP+ -> glucono-1,5-lactone-6-phosphate + H+ + NADPH  (endoplasmic reticulum)
   Genes: G6PD

21. HMR_4623, EC 3.1.1.31
   glucono-1,5-lactone-6-phosphate + H2O -> 6-phospho-D-gluconate  (endoplasmic reticulum)
   Genes: H6PD or PGLS

22. HMR_4473, EC 1.1.1.44
   6-phospho-D-gluconate + NADP+ -> CO2 + H+ + NADPH + ribulose-5-phosphate  (endoplasmic reticulum)
   Genes: PGD

23. HMR_8653, EC 3.1.1.31
   glucono-1,5-lactone-6-phosphate + H+ + NADH <-> glucose-6-phosphate + NAD+  (endoplasmic reticulum)
   Genes: H6PD or PGLS